Calvin-Benson cycle in Thiobacillus denitrificans ATCC 25259
Subsystem of Thiobacillus denitrificans ATCC 25259 SEED model (ModelSEED/ProjectNotebooks), a genome-scale metabolic model of Thiobacillus denitrificans ATCC 25259. It holds 3 reactions and 7 genes.

- ATP + D-Ribulose5-phosphate <-> ADP + D-Ribulose 1,5-bisphosphate in the cytosol. ATP:D-ribulose-5-phosphate 1-phosphotransferase (EC 2.7.1.19), encoded by (peg.2053) or (peg.2520).
- H2O + CO2 + D-Ribulose 1,5-bisphosphate <-> 2 H+ + 2 3-Phosphoglycerate in the cytosol. D-Ribulose 1,5-bisphosphate carboxy-lyase (dimerizing) (EC 4.1.1.39), encoded by (peg.2695 and peg.2696) or (peg.2711).
- Sedoheptulose 1,7-bisphosphate <-> Glycerone-phosphate + D-Erythrose4-phosphate in the cytosol. Sedoheptulose 1,7-bisphosphate D-glyceraldehyde-3-phosphate-lyase (EC 4.1.2.13), encoded by (peg.1513) or (peg.73).

Genes: peg.2053, peg.2520, peg.2695, peg.2696, peg.2711, peg.1513, peg.73